AGORA2 Ruminiclostridium nov ERR1022441: Cholesterol metabolism
Organism: Ruminiclostridium nov ERR1022441
4 reactions and 3 genes.

reaction | equation | compartment | EC | gene rule | PMID
DMATT: Dimethylallyltranstransferase | Dimethylallyl diphosphate + Isopentenyl diphosphate -> Geranyl diphosphate + Diphosphate | cytosol | 2.5.1.1 | unknown genes and ERR1022441.contigs.RAST.CDS.1462 | -
GRTT: Geranyltranstransferase | Geranyl diphosphate + Isopentenyl diphosphate -> Farnesyl diphosphate + Diphosphate | cytosol | 2.5.1.10 | unknown genes and ERR1022441.contigs.RAST.CDS.1462 | -
FRTT: Farnesyltranstransferase | Farnesyl diphosphate + Isopentenyl diphosphate -> 2-trans,6-trans,10-trans-geranylgeranyl diphosphate(3-) + Diphosphate | cytosol | 2.5.1.29 | ERR1022441.contigs.RAST.CDS.2811 | -
FT: Farnesyltranstransferase (Trans, Trans, Cis-Geranylgeranyl Diphosphate-Generating) | Farnesyl diphosphate + Isopentenyl diphosphate -> Diphosphate + trans,trans,cis-Geranylgeranyl diphosphate | cytosol | 2.5.1.- | ERR1022441.contigs.RAST.CDS.2245 | -

Genes: ERR1022441.contigs.RAST.CDS.1462, ERR1022441.contigs.RAST.CDS.2811, ERR1022441.contigs.RAST.CDS.2245